Fructose and mannose metabolism in Fusobacterium ulcerans ATCC 49185
Subsystem of AGORA 1.03 Fusobacterium ulcerans ATCC 49185, a genome-scale metabolic model of Fusobacterium ulcerans ATCC 49185. It holds 6 reactions and 8 genes.

reaction | equation | compartment | EC | gene rule | PMID
D-Fructose 1-Phosphate D-Glyceraldehyde-3-Phosphate-Lyase | D-Fructose 1-phosphate <=> Dihydroxyacetone phosphate + D-Glyceraldehyde | cytosol | 4.1.2.13 | 469617.3.peg.2337 or 469617.3.peg.503 or 469617.3.peg.565 | -
Hexokinase (D-Mannose:ATP) | ATP + D-Mannose => ADP + H+ + D-Mannose 6-phosphate | cytosol | 2.7.1.1, 2.7.1.7 | - | -
Mannose-6-Phosphate Isomerase | D-Mannose 6-phosphate <=> D-Fructose 6-phosphate | cytosol | 5.3.1.8 | 469617.3.peg.156 | -
Hexokinase (D-Fructose:ATP) | ATP + D-Fructose => ADP + D-Fructose 6-phosphate + H+ | cytosol | 2.7.1.1, 2.7.1.4 | 469617.3.peg.2447 | -
Mannose-1-Phosphate Guanylyltransferase (GDP) | GDP + H+ + D-Mannose 1-phosphate => GDP-alpha-D-mannose(2-) + phosphate | cytosol | 2.7.7.22 | 469617.3.peg.1785 or 469617.3.peg.1838 | -
GDP-D-Mannose Dehydratase | GDP-alpha-D-mannose(2-) => GDP-4-dehydro-6-deoxy-alpha-D-mannose(2-) + H2O | cytosol | 4.2.1.47 | 469617.3.peg.1834 | -

Genes: 469617.3.peg.2337, 469617.3.peg.503, 469617.3.peg.565, 469617.3.peg.1834, 469617.3.peg.2447, 469617.3.peg.1785, 469617.3.peg.1838, 469617.3.peg.156